Model Exported from COBRA Toolbox (arendma/COMMIT): Transport, extracellular
Organism: Chlamydomonas reinhardtii
74 reactions and 56 genes.

reaction | equation | compartment | EC | gene rule | PMID
5FLURAt: nucleobase transport, fluorouracil (extracellular) | 5-Fluorouracil [extra-organism] <-> 5-Fluorouracil [cytosol] | several | - | Cre10.g433200.t1.2 or Cre10.g442600.t1.2 or Cre10.g442600.t2.1 or Cre10.g442800.t1.1 or Cre06.g305900.t1.1 or Cre11.g467754.t1.1 or Cre18.g748997.t1.1 | -
5FTHFt: 5-Formyltetrahydrofolate uptake carrier, plasma membrane | 5-Formyltetrahydrofolate [extra-organism] + H+ [extra-organism] <-> 5-Formyltetrahydrofolate [cytosol] + H+ [cytosol] | several | - | Cre01.g007737.t1.1 | -
6MPURt: nucleobase transport, 6-mercaptopurine (extracellular) | 6-Mercaptopurine [extra-organism] <-> 6-Mercaptopurine [cytosol] | several | - | Cre10.g433200.t1.2 or Cre10.g442600.t1.2 or Cre10.g442600.t2.1 or Cre10.g442800.t1.1 or Cre06.g305900.t1.1 or Cre11.g467754.t1.1 or Cre18.g748997.t1.1 | -
ACt: acetate transport in via proton symport | Acetate [extra-organism] <-> Acetate [cytosol] | several | - | - | -
ADEt: adenine transport via diffusion | Adenine [extra-organism] <-> Adenine [cytosol] | several | - | - | -
ADtr: acetamide transport, extracellular | acetamide [extra-organism] <-> acetamide [cytosol] | several | - | - | -
ALLTNt: allantoin transport via diffusion | Allantoin [extra-organism] <-> Allantoin [cytosol] | several | - | - | -
ALLTTt: allantoate transport via diffusion | Allantoate [extra-organism] <-> Allantoate [cytosol] | several | - | - | -
ARG_Lt: arginine transport, extracellular | L-Arginine [extra-organism] <-> L-Arginine [cytosol] | several | - | - | -
CITALt: citalopram transport (extracellular) | Citalopram [extra-organism] <-> Citalopram [cytosol] | several | - | - | -
CO2t: CO2 transport, extracellular | CO2 [extra-organism] <-> CO2 [cytosol] | several | - | - | -
GLNt: L-glutamine transport via diffusion | L-Glutamine [extra-organism] <-> L-Glutamine [cytosol] | several | - | - | -
GLYCLTt: glycolate transport via diffusion | Glycolate [extra-organism] <-> Glycolate [cytosol] | several | - | - | -
GUAt: guanine transport via diffusion | Guanine [extra-organism] <-> Guanine [cytosol] | several | - | - | -
H2Ot: H2O transport, extracellular | H2O [extra-organism] <-> H2O [cytosol] | several | - | Cre12.g549300.t1.2 or Cre17.g711250.t1.2 | -
HISt: Amino acid transporter (his-L), extracellular | H+ [extra-organism] + L-Histidine [extra-organism] <-> H+ [cytosol] + L-Histidine [cytosol] | several | - | Cre01.g041050.t1.1 or Cre01.g041050.t2.1 or Cre07.g329050.t1.2 | -
HXANt: hypoxanthine transport via diffusion | Hypoxanthine [extra-organism] <-> Hypoxanthine [cytosol] | several | - | - | -
LEUt: L-leucine transport via diffusion | L-Leucine [extra-organism] <-> L-Leucine [cytosol] | several | - | - | -
LIDOt: lidocaine transport (extracellular) | Lidocaine [extra-organism] <-> Lidocaine [cytosol] | several | - | - | -
MEGLYXYLt: monoethylglycinexylidide transport (extracellular) | Monoethylglycinexylidide [extra-organism] <-> Monoethylglycinexylidide [cytosol] | several | - | - | -
MG2t: Divalent cation (Mg2+) transport system, extracellular | Magnesium [extra-organism] <-> Magnesium [cytosol] | several | - | Cre13.g564650.t1.1 | -
NH4t: ammonia transport, extracellular | H+ [extra-organism] + Ammonium [extra-organism] <-> H+ [cytosol] + Ammonium [cytosol] | several | - | Cre13.g569850.t1.2 or Cre02.g111050.t1.1 or Cre03.g159254.t1.2 or Cre03.g159254.t2.1 or Cre07.g355650.t1.1 or Cre09.g400750.t1.2 or Cre14.g629920.t1.1 or Cre06.g293051.t1.1 or Cre12.g531000.t1.2 or Cre12.g531000.t2.1 | -
NO2t: nitrite transport, extracellular | Nitrite [extra-organism] <-> Nitrite [cytosol] | several | - | Cre02.g110800.t1.1 or Cre09.g396000.t1.2 or Cre09.g410800.t1.2 | -
NO3t: nitrate transport, extracellular | Nitrate [extra-organism] <-> Nitrate [cytosol] | several | - | Cre02.g110800.t1.1 or Cre09.g396000.t1.2 or Cre09.g410800.t1.2 | -
O2t: O2 transport in via diffusion | O2 [extra-organism] <-> O2 [cytosol] | several | - | - | -
ORNt: ornithine transport via diffusion | L-Ornithine [extra-organism] <-> L-Ornithine [cytosol] | several | - | - | -
PIt: phosphate transport, extracellular | H+ [extra-organism] + Phosphate [extra-organism] <-> H+ [cytosol] + Phosphate [cytosol] | several | - | Cre16.g686750.t1.2 or Cre16.g686850.t1.2 or Cre02.g075050.t1.2 or Cre16.g686800.t1.2 | -
RIBt: D-ribose transport via diffusion | D-Ribose [extra-organism] <-> D-Ribose [cytosol] | several | - | - | -
SELTt: Selenite transport via diffusion, cytosol | Selenite [extra-organism] <-> Selenite [cytosol] | several | - | - | -
SO4NA1t: Sulfate:Na+ symporter, extracellular | Sodium [extra-organism] + Sulfate [extra-organism] <-> Sodium [cytosol] + Sulfate [cytosol] | several | - | (Cre03.g160400.t1.2 and Cre10.g445050.t1.2) or (Cre03.g160400.t1.2 and Cre10.g445000.t1.2) or (Cre03.g160400.t1.2 and Cre12.g502600.t1.2) | -
SO4t: sulfate transport, extracellular | H+ [extra-organism] + Sulfate [extra-organism] <-> H+ [cytosol] + Sulfate [cytosol] | several | - | Cre17.g723350.t1.2 | -
SUCCt: succinate transport via diffusion | Succinate [extra-organism] <-> Succinate [cytosol] | several | - | - | -
TEGAt: nucleobase transport, tegafur (extracellular) | Tegafur [extra-organism] <-> Tegafur [cytosol] | several | - | Cre10.g433200.t1.2 or Cre10.g442600.t1.2 or Cre10.g442600.t2.1 or Cre10.g442800.t1.1 or Cre06.g305900.t1.1 or Cre11.g467754.t1.1 or Cre18.g748997.t1.1 | -
TGUAt: nucleobase transport, thioguanine (extracellular) | Thioguanine [extra-organism] <-> Thioguanine [cytosol] | several | - | Cre10.g433200.t1.2 or Cre10.g442600.t1.2 or Cre10.g442600.t2.1 or Cre10.g442800.t1.1 or Cre06.g305900.t1.1 or Cre11.g467754.t1.1 or Cre18.g748997.t1.1 | -
TSULt: Thiosulfate transport, extracellular | Thiosulfate [extra-organism] <-> Thiosulfate [cytosol] | several | - | - | -
URATEt: Urate permease | H+ [extra-organism] + Urate [extra-organism] <-> H+ [cytosol] + Urate [cytosol] | several | - | Cre10.g433200.t1.2 or Cre10.g433250.t1.2 or Cre10.g442600.t1.2 or Cre10.g442600.t2.1 or Cre10.g442800.t1.1 | -
UREAt: Urea active transporter, extracellular | Sodium [extra-organism] + Urea [extra-organism] <-> Sodium [cytosol] + Urea [cytosol] | several | - | Cre17.g703800.t1.1 or Cre08.g360200.t1.2 or Cre08.g360250.t1.2 | -
ASCBNA1t: Ascorbate:Na+ symporter, extracellular | Ascorbate [extra-organism] + Sodium [extra-organism] <-> Ascorbate [cytosol] + Sodium [cytosol] | several | - | Cre17.g716800.t1.2 | -
XANNA1t: Xanthine:Na+ symporter, extracellular | Sodium [extra-organism] + Xanthine [extra-organism] <-> Sodium [cytosol] + Xanthine [cytosol] | several | - | Cre17.g716800.t1.2 | -
URANA1t: Uracil:Na+ symporter, extracellular | Sodium [extra-organism] + Uracil [extra-organism] <-> Sodium [cytosol] + Uracil [cytosol] | several | - | Cre03.g160400.t1.2 | -
MEOHtm: Methanol transport via diffusion, mitochondria | Methanol [mitochondria] <-> Methanol [cytosol] | several | - | - | -
MEOHt: Methanol transport via diffusion | Methanol [extra-organism] <-> Methanol [cytosol] | several | - | - | -
NMNt: Nicotinamide mononucleotide transport | Nicotinamide mononucleotide [extra-organism] <-> Nicotinamide mononucleotide [cytosol] | several | - | - | -
NCAMt: Nicotinamide transport | Nicotinamide [extra-organism] <-> Nicotinamide [cytosol] | several | - | - | -
THMt: Thiamine mononucleotide transport | Thiamine [extra-organism] <-> Thiamine [cytosol] | several | - | - | -
COt: Carbon monoxide transport, extracellular | Carbon monoxide [extra-organism] <-> Carbon monoxide [cytosol] | several | - | - | -
D_LACti: D-lactate transport out via proton symport | H+ [cytosol] + D-Lactate [cytosol] -> H+ [extra-organism] + D-Lactate [extra-organism] | several | - | - | -
ETOHti: ethanol transport output via diffusion | Ethanol [cytosol] -> Ethanol [extra-organism] | several | - | - | -
FE2GTPabc: ferrous iron uptake (GTP-dependent), plasma membrane | Fe2+ [extra-organism] + GTP [cytosol] + H2O [cytosol] -> Fe2+ [cytosol] + GDP [cytosol] + H+ [cytosol] + Phosphate [cytosol] | several | - | Cre16.g681238.t1.1 or Cre03.g172250.t1.1 | -
FE3t: ferric iron uptake, plasma membrane | Fe3+ [extra-organism] -> Fe3+ [cytosol] | several | - | Cre03.g192050.t1.1 or Cre01.g031500.t1.2 | -
FEROt: ferric iron updtake (oxidizing), plasma membrane | 4 Fe2+ [extra-organism] + 4 H+ [extra-organism] + O2 [extra-organism] -> 4 Fe3+ [cytosol] + 2 H2O [extra-organism] | several | 1.16.3.1 | Cre02.g098350.t1.1 | -
FORti: formate transport out via proton symport | Formate [cytosol] + H+ [cytosol] -> Formate [extra-organism] + H+ [extra-organism] | several | - | Cre01.g012050.t1.2 or Cre04.g217915.t1.1 or Cre07.g335600.t1.2 | -
H2ti: hydrogen transport | H2 [cytosol] -> H2 [extra-organism] | several | - | - | -
HATPase: H+-ATPase | ATP [cytosol] + H2O [cytosol] -> ADP [cytosol] + H+ [extra-organism] + Phosphate [cytosol] | several | - | Cre10.g459200.t1.2 or Cre03.g164600.t1.2 or Cre03.g165050.t1.2 | -
HCO3_h_ti: hco3 transport | H+ [extra-organism] + Bicarbonate [extra-organism] -> H+ [cytosol] + Bicarbonate [cytosol] | several | - | - | -
PAIL18111Z160t: Aminophospholipid translocase (pail18111Z160), extracellular | ATP [cytosol] + H2O [cytosol] + 1-Phosphatidyl-D-myo-inositol (1-(11Z)-octadecenoyl,2-hexadecanoyl, 18:1(11Z)/16:0) [cytosol] -> ADP [cytosol] + H+ [cytosol] + 1-Phosphatidyl-D-myo-inositol (1-(11Z)-octadecenoyl,2-hexadecanoyl, 18:1(11Z)/16:0) [extra-organism] + Phosphate [cytosol] | several | - | Cre12.g536000.t1.2 or Cre12.g536050.t1.2 or Cre16.g656500.t1.1 or Cre16.g656500.t2.1 | -
PAIL1819Z160t: Aminophospholipid translocase (pail1819Z160), extracellular | ATP [cytosol] + H2O [cytosol] + 1-Phosphatidyl-D-myo-inositol (1-(9Z)-octadecenoyl,2-hexadecanoyl, 18:1(9Z)/16:0) [cytosol] -> ADP [cytosol] + H+ [cytosol] + 1-Phosphatidyl-D-myo-inositol (1-(9Z)-octadecenoyl,2-hexadecanoyl, 18:1(9Z)/16:0) [extra-organism] + Phosphate [cytosol] | several | - | Cre12.g536000.t1.2 or Cre12.g536050.t1.2 or Cre16.g656500.t1.1 or Cre16.g656500.t2.1 | -
PE1801819Zt: Aminophospholipid translocase (pe1801819Z), extracellular | ATP [cytosol] + H2O [cytosol] + phosphatidylethanolamine (18:0/18:1(9Z)) [cytosol] -> ADP [cytosol] + H+ [cytosol] + phosphatidylethanolamine (18:0/18:1(9Z)) [extra-organism] + Phosphate [cytosol] | several | - | Cre12.g536000.t1.2 or Cre12.g536050.t1.2 or Cre16.g656500.t1.1 or Cre16.g656500.t2.1 | -
PE1801829Z12Zt: Aminophospholipid translocase (pe1801829Z12Z), extracellular | ATP [cytosol] + H2O [cytosol] + phosphatidylethanolamine (18:0/18:2(9Z,12Z)) [cytosol] -> ADP [cytosol] + H+ [cytosol] + phosphatidylethanolamine (18:0/18:2(9Z,12Z)) [extra-organism] + Phosphate [cytosol] | several | - | Cre12.g536000.t1.2 or Cre12.g536050.t1.2 or Cre16.g656500.t1.1 or Cre16.g656500.t2.1 | -
PE1801835Z9Z12Zt: Aminophospholipid translocase (pe1801835Z9Z12Z), extracellular | ATP [cytosol] + H2O [cytosol] + phosphatidylethanolamine (18:0/18:3(5Z,9Z,12Z)) [cytosol] -> ADP [cytosol] + H+ [cytosol] + phosphatidylethanolamine (18:0/18:3(5Z,9Z,12Z)) [extra-organism] + Phosphate [cytosol] | several | - | Cre12.g536000.t1.2 or Cre12.g536050.t1.2 or Cre16.g656500.t1.1 or Cre16.g656500.t2.1 | -
PE1801845Z9Z12Z15Zt: Aminophospholipid translocase (pe1801845Z9Z12Z15Z), extracellular | ATP [cytosol] + H2O [cytosol] + phosphatidylethanolamine (18:0/18:4(5Z,9Z,12Z,15Z)) [cytosol] -> ADP [cytosol] + H+ [cytosol] + phosphatidylethanolamine (18:0/18:4(5Z,9Z,12Z,15Z)) [extra-organism] + Phosphate [cytosol] | several | - | Cre12.g536000.t1.2 or Cre12.g536050.t1.2 or Cre16.g656500.t1.1 or Cre16.g656500.t2.1 | -
PE18111Z1819Zt: Aminophospholipid translocase (pe18111Z1819Z), extracellular | ATP [cytosol] + H2O [cytosol] + phosphatidylethanolamine (18:1(11Z)/18:1(9Z)) [cytosol] -> ADP [cytosol] + H+ [cytosol] + phosphatidylethanolamine (18:1(11Z)/18:1(9Z)) [extra-organism] + Phosphate [cytosol] | several | - | Cre12.g536000.t1.2 or Cre12.g536050.t1.2 or Cre16.g656500.t1.1 or Cre16.g656500.t2.1 | -
PE18111Z1829Z12Zt: Aminophospholipid translocase (pe18111Z1829Z12Z), extracellular | ATP [cytosol] + H2O [cytosol] + phosphatidylethanolamine (18:1(11Z)/18:2(9Z,12Z)) [cytosol] -> ADP [cytosol] + H+ [cytosol] + phosphatidylethanolamine (18:1(11Z)/18:2(9Z,12Z)) [extra-organism] + Phosphate [cytosol] | several | - | Cre12.g536000.t1.2 or Cre12.g536050.t1.2 or Cre16.g656500.t1.1 or Cre16.g656500.t2.1 | -
PE18111Z1835Z9Z12Zt: Aminophospholipid translocase (pe18111Z1835Z9Z12Z), extracellular | ATP [cytosol] + H2O [cytosol] + phosphatidylethanolamine (18:1(11Z)/18:3(5Z,9Z,12Z)) [cytosol] -> ADP [cytosol] + H+ [cytosol] + phosphatidylethanolamine (18:1(11Z)/18:3(5Z,9Z,12Z)) [extra-organism] + Phosphate [cytosol] | several | - | Cre12.g536000.t1.2 or Cre12.g536050.t1.2 or Cre16.g656500.t1.1 or Cre16.g656500.t2.1 | -
PE18111Z1845Z9Z12Z15Zt: Aminophospholipid translocase (pe18111Z1845Z9Z12Z15Z), extracellular | ATP [cytosol] + H2O [cytosol] + phosphatidylethanolamine (18:1(11Z)/18:4(5Z,9Z,12Z,15Z)) [cytosol] -> ADP [cytosol] + H+ [cytosol] + phosphatidylethanolamine (18:1(11Z)/18:4(5Z,9Z,12Z,15Z)) [extra-organism] + Phosphate [cytosol] | several | - | Cre12.g536000.t1.2 or Cre12.g536050.t1.2 or Cre16.g656500.t1.1 or Cre16.g656500.t2.1 | -
PE1819Z1819Zt: Aminophospholipid translocase (pe1819Z1819Z), extracellular | ATP [cytosol] + H2O [cytosol] + phosphatidylethanolamine (18:1(9Z)/18:1(9Z)) [cytosol] -> ADP [cytosol] + H+ [cytosol] + phosphatidylethanolamine (18:1(9Z)/18:1(9Z)) [extra-organism] + Phosphate [cytosol] | several | - | Cre12.g536000.t1.2 or Cre12.g536050.t1.2 or Cre16.g656500.t1.1 or Cre16.g656500.t2.1 | -
PE1819Z1829Z12Zt: Aminophospholipid translocase (pe1819Z1829Z12Z), extracellular | ATP [cytosol] + H2O [cytosol] + phosphatidylethanolamine (18:1(9Z)/18:2(9Z,12Z)) [cytosol] -> ADP [cytosol] + H+ [cytosol] + phosphatidylethanolamine (18:1(9Z)/18:2(9Z,12Z)) [extra-organism] + Phosphate [cytosol] | several | - | Cre12.g536000.t1.2 or Cre12.g536050.t1.2 or Cre16.g656500.t1.1 or Cre16.g656500.t2.1 | -
PE1819Z1835Z9Z12Zt: Aminophospholipid translocase (pe1819Z1835Z9Z12Z), extracellular | ATP [cytosol] + H2O [cytosol] + phosphatidylethanolamine (18:1(9Z)/18:3(5Z,9Z,12Z)) [cytosol] -> ADP [cytosol] + H+ [cytosol] + phosphatidylethanolamine (18:1(9Z)/18:3(5Z,9Z,12Z)) [extra-organism] + Phosphate [cytosol] | several | - | Cre12.g536000.t1.2 or Cre12.g536050.t1.2 or Cre16.g656500.t1.1 or Cre16.g656500.t2.1 | -
PE1819Z1845Z9Z12Z15Zt: Aminophospholipid translocase (pe1819Z1845Z9Z12Z15Z), extracellular | ATP [cytosol] + H2O [cytosol] + phosphatidylethanolamine (18:1(9Z)/18:4(5Z,9Z,12Z,15Z)) [cytosol] -> ADP [cytosol] + H+ [cytosol] + phosphatidylethanolamine (18:1(9Z)/18:4(5Z,9Z,12Z,15Z)) [extra-organism] + Phosphate [cytosol] | several | - | Cre12.g536000.t1.2 or Cre12.g536050.t1.2 or Cre16.g656500.t1.1 or Cre16.g656500.t2.1 | -
PE1829Z12Z1835Z9Z12Zt: Aminophospholipid translocase (pe1829Z12Z1835Z9Z12Z), extracellular | ATP [cytosol] + H2O [cytosol] + phosphatidylethanolamine (18:2(9Z,12Z)/18:3(5Z,9Z,12Z)) [cytosol] -> ADP [cytosol] + H+ [cytosol] + phosphatidylethanolamine (18:2(9Z,12Z)/18:3(5Z,9Z,12Z)) [extra-organism] + Phosphate [cytosol] | several | - | Cre12.g536000.t1.2 or Cre12.g536050.t1.2 or Cre16.g656500.t1.1 or Cre16.g656500.t2.1 | -
PG18111Z160t: Aminophospholipid translocase (pg18111Z160), extracellular | ATP [cytosol] + H2O [cytosol] + Phosphatidylglycerol (1-(11Z)-octadecenoyl,2-hexadecanoyl, 18:1(11Z)/16:0) [cytosol] -> ADP [cytosol] + H+ [cytosol] + Phosphatidylglycerol (1-(11Z)-octadecenoyl,2-hexadecanoyl, 18:1(11Z)/16:0) [extra-organism] + Phosphate [cytosol] | several | - | Cre12.g536000.t1.2 or Cre12.g536050.t1.2 or Cre16.g656500.t1.1 or Cre16.g656500.t2.1 | -
PG1819Z160t: Aminophospholipid translocase (pg1819Z160), extracellular | ATP [cytosol] + H2O [cytosol] + Phosphatidylglycerol (1-(9Z)-octadecenoyl,2-hexadecanoyl, 18:1(9Z)/16:0) [cytosol] -> ADP [cytosol] + H+ [cytosol] + Phosphatidylglycerol (1-(9Z)-octadecenoyl,2-hexadecanoyl, 18:1(9Z)/16:0) [extra-organism] + Phosphate [cytosol] | several | - | Cre12.g536000.t1.2 or Cre12.g536050.t1.2 or Cre16.g656500.t1.1 or Cre16.g656500.t2.1 | -
PGP18111Z160t: Aminophospholipid translocase (pgp18111Z160), extracellular | ATP [cytosol] + H2O [cytosol] + Phosphatidylglycerophosphate (1-(11Z)-octadecenoyl,2-hexadecanoyl, 18:1(11Z)/16:0) [cytosol] -> ADP [cytosol] + H+ [cytosol] + Phosphatidylglycerophosphate (1-(11Z)-octadecenoyl,2-hexadecanoyl, 18:1(11Z)/16:0) [extra-organism] + Phosphate [cytosol] | several | - | Cre12.g536000.t1.2 or Cre12.g536050.t1.2 or Cre16.g656500.t1.1 or Cre16.g656500.t2.1 | -
PGP1819Z160t: Aminophospholipid translocase (pgp1819Z160), extracellular | ATP [cytosol] + H2O [cytosol] + Phosphatidylglycerophosphate (1-(9Z)-octadecenoyl,2-hexadecanoyl, 18:1(9Z)/16:0) [cytosol] -> ADP [cytosol] + H+ [cytosol] + Phosphatidylglycerophosphate (1-(9Z)-octadecenoyl,2-hexadecanoyl, 18:1(9Z)/16:0) [extra-organism] + Phosphate [cytosol] | several | - | Cre12.g536000.t1.2 or Cre12.g536050.t1.2 or Cre16.g656500.t1.1 or Cre16.g656500.t2.1 | -